Cardiolipin Biosynthesis CL(a-13:0/i-14:0/i-14:0/a-13:0) (SMP0046043, PW046949)

Organism: Homo sapiens
Category: Disease

Reactions and transport
1. NADH + Dihydroxyacetone phosphate + Hydrogen Ion => NAD + Glycerol 3-phosphate; catalyst: Glycerol-3-phosphate dehydrogenase [NAD(+)], cytoplasmic (GPD1)
2. Anteisotridecanoyl-CoA + Glycerol 3-phosphate => Coenzyme A + LPA(a-13:0/0:0); catalyst: Glycerol-3-phosphate acyltransferase 1, mitochondrial (GPAM)
3. LPA(a-13:0/0:0) + Isotetradecanoyl-CoA => Coenzyme A + PA(a-13:0/i-14:0); catalyst: 1-acyl-sn-glycerol-3-phosphate acyltransferase epsilon (AGPAT5)
4. Cytidine triphosphate + PA(a-13:0/i-14:0) => CDP-DG(a-13:0/i-14:0) + Pyrophosphate; catalyst: Phosphatidate cytidylyltransferase 2 (CDS2); EC 2.7.7.41
5. CDP-DG(a-13:0/i-14:0) + Glycerol 3-phosphate => Cytidine monophosphate + PGP(a-13:0/i-14:0); catalyst: CDP-diacylglycerol--glycerol-3-phosphate 3-phosphatidyltransferase, mitochondrial (PGS1); EC 2.7.8.5
6. Water + PGP(a-13:0/i-14:0) => PG(a-13:0/i-14:0) + Phosphate; catalyst: Phosphatidylglycerophosphatase and protein-tyrosine phosphatase 1 (PTPMT1)
7. CDP-DG(i-14:0/a-13:0) + PG(a-13:0/i-14:0) => CL(a-13:0/i-14:0/i-14:0/a-13:0) + Cytidine monophosphate; catalyst: Cardiolipin synthase (CRLS1)

Linked pathways
Glycolysis via Dihydroxyacetone phosphate

Proteins
Phosphatidate cytidylyltransferase 2 (CDS2, O95674); Cardiolipin synthase (CRLS1, Q9UJA2); CDP-diacylglycerol--glycerol-3-phosphate 3-phosphatidyltransferase, mitochondrial (PGS1, Q32NB8); Glycerol-3-phosphate acyltransferase 1, mitochondrial (GPAM, Q9HCL2); Glycerol-3-phosphate dehydrogenase [NAD(+)], cytoplasmic (GPD1, P21695); Phosphatidylglycerophosphatase and protein-tyrosine phosphatase 1 (PTPMT1, Q8WUK0); 1-acyl-sn-glycerol-3-phosphate acyltransferase epsilon (AGPAT5, Q9NUQ2)

Metabolites
Anteisotridecanoyl-CoA; CDP-DG(a-13:0/i-14:0); CDP-DG(i-14:0/a-13:0); CL(a-13:0/i-14:0/i-14:0/a-13:0); Coenzyme A; Cytidine monophosphate; Cytidine triphosphate; Dihydroxyacetone phosphate; Glycerol 3-phosphate; Hydrogen Ion; Isotetradecanoyl-CoA; LPA(a-13:0/0:0); NAD; NADH; PA(a-13:0/i-14:0); PG(a-13:0/i-14:0); PGP(a-13:0/i-14:0); Phosphate; Pyrophosphate; Water

Description
Cardiolipin (CL) is an important component of the inner mitochondrial membrane where it constitutes about 20% of the total lipid composition. It is essential for the optimal function of numerous enzymes that are involved in mitochondrial energy metabolism. (Wikipedia) Cardiolipin biosynthesis occurs mainly in the mitochondria, but there also exists an alternative synthesis route for CDP-diacylglycerol that takes place in the endoplasmic reticulum. This second route may supplement this pathway. All membrane-localized enzymes are coloured dark green in the image. First, dihydroxyacetone phosphate (or glycerone phosphate) from glycolysis is used by the cytosolic enzyme glycerol-3-phosphate dehydrogenase [NAD(+)] to synthesize sn-glycerol 3-phosphate. Second, the mitochondrial outer membrane enzyme glycerol-3-phosphate acyltransferase esterifies an acyl-group to the sn-1 position of sn-glycerol 3-phosphate to form 1-acyl-sn-glycerol 3-phosphate (lysophosphatidic acid or LPA). Third, the enzyme 1-acyl-sn-glycerol-3-phosphate acyltransferase converts LPA into phosphatidic acid (PA or 1,2-diacyl-sn-glycerol 3-phosphate) by esterifying an acyl-group to the sn-2 position of the glycerol backbone. PA is then transferred to the inner mitochondrial membrane to continue cardiolipin synthesis. Fourth, magnesium-dependent phosphatidate cytidylyltransferase catalyzes the conversion of PA into CDP-diacylglycerol. Fifth, CDP-diacylglycerol--glycerol-3-phosphate 3-phosphatidyltransferase synthesizes phosphatidylglycerophosphate (PGP). Sixth, phosphatidylglycerophosphatase and protein-tyrosine phosphatase dephosphorylates PGP to form phosphatidylglycerol (PG). Last, cardiolipin synthase catalyzes the synthesis of cardiolipin by transferring a phosphatidyl group from a second CDP-diacylglycerol to PG. It requires a divalent metal cation cofactor. Newly synthesized cardiolipins undergo remodeling, a process carried out by the enzyme tafazzin. A mutated tafazzin gene disrupts this post-synthetic remodeling and causes Barth syndrome (BTHS), an X-linked human disease (PMID: 16973164). BTHS patients seem to lack acyl specificity and consequently, many potential cardiolipin species can exist (PMID: 16226238).

References
PMID 16678169, PMID 21173190, PMID 22409430, PMID 18238778, PMID 16460752, PMID 24549054, PMID 7772607, PMID 14702039, PMID 17974005